One subsystem of Path2Models BMID000000141362, a genome-scale metabolic model of Lactobacillus buchneri (strain NRRL B-30929): 5 reactions and 7 genes.
The model assigns no subsystems; reactions are grouped by the KEGG pathway of their KEGG reaction, so a group may be only a fragment of its pathway. Arrows are two-way because the pipeline did not curate directions.

1. Acetyl-CoA:acetyl-CoA C-acetyltransferase, EC 2.3.1.16, 2.3.1.9
   CoA + acetoacetyl-CoA(4-) ⇌ 2 acetyl-CoA(4-)  (intracellular)
   Genes: Lbuc_2067 or Lbuc_2177

2. L-2-aminoadipate:2-oxoglutarate aminotransferase, EC 2.6.1.39
   2-oxoglutarate + L-2-aminoadipate ⇌ 2-oxoadipate(2-) + L-glutamate  (intracellular)
   Genes: Lbuc_2297

3. N6-(L-1,3-Dicarboxypropyl)-L-lysine:NAD+ oxidoreductase, EC 1.5.1.9
   H2O + L-saccharopine + NAD(+) ⇌ H(+) + NADH(2-) + allysine zwitterion + L-glutamate  (intracellular)
   Genes: MetaCyc_GJNY_1854_MONOMER

4. Butanoyl-CoA:(acceptor) 2,3-oxidoreductase, EC 1.3.1.44, 1.3.8.1, 1.3.99.2
   H(+) + NADH(2-) + crotonoyl-CoA(4-) ⇌ butanoyl-CoA + NAD(+)  (intracellular)
   Genes: Lbuc_0346

5. (S)-3-Hydroxybutanoyl-CoA:NAD+ oxidoreductase, EC 1.1.1.157, 1.1.1.211, 1.1.1.35
   H(+) + NADH(2-) + acetoacetyl-CoA(4-) ⇌ (S)-3-hydroxybutanoyl-CoA(4-) + NAD(+)  (intracellular)
   Genes: Lbuc_0118 or Lbuc_2291

Subsystem: Lysine degradation